One subsystem of Path2Models BMID000000141622, a genome-scale metabolic model of Micromonospora aurantiaca (strain ATCC 27029 / DSM 43813 / JCM 10878 / NBRC 16125 / INA 9442): 38 reactions and 28 genes.
The model assigns no subsystems; reactions are grouped by the KEGG pathway of their KEGG reaction, so a group may be only a fragment of its pathway. Arrows are two-way because the pipeline did not curate directions.

- Oleoyl-[acyl-carrier protein] + 2 H2O + an oxidized electron acceptor <-> Octadecanoyl-[acyl-carrier protein] + AH2 + dioxygen in the intracellular. Acyl-[acyl-carrier-protein],hydrogen-donor:oxygen oxidoreductase (EC 1.14.19.2), encoded by Micau_2300.
- H(+) + NADH(2-) + (2E)-Octadecenoyl-[acp] <-> Octadecanoyl-[acyl-carrier protein] + NAD(+) in the intracellular. R07765 (EC 1.3.1.93), encoded by Micau_4240.
- H(+) + NADH(2-) + trans-Hexadec-2-enoyl-[acp] <-> NAD(+) + palmitoyl-[acyl-carrier protein] in the intracellular. Hexadecanoyl-[acyl-carrier protein]:malonyl-CoA C-acyltransferase(decarboxylating, oxoacyl- and enoyl-reducing) (EC 1.3.1.9, 2.3.1.86), encoded by Micau_4240.
- CO(2) + 3-Oxostearoyl-[acp] + holo-[acyl-carrier protein] <-> carboxyacetyl-[acyl-carrier protein] + palmitoyl-[acyl-carrier protein] in the intracellular. R07762 (EC 2.3.1.179, 2.3.1.199, 2.3.1.41), encoded by Micau_3483 or Micau_3725 or Micau_4715.
- 2 H2O + an oxidized electron acceptor + Hexadecenoyl-[acyl-carrier protein] <-> AH2 + dioxygen + palmitoyl-[acyl-carrier protein] in the intracellular. R08161 (EC 1.14.19.2), encoded by Micau_2300.
- H(+) + trans-Hexadec-2-enoyl-[acp] + NADPH <-> NADP(+) + palmitoyl-[acyl-carrier protein] in the intracellular. Hexadecanoyl-[acyl-carrier protein:malonyl-CoA C-acyltransferase(decarboxylating, oxoacyl- and enoyl-reducing and thioester-hydrolysing) (EC 1.3.1.10, 2.3.1.85), encoded by Micau_4240.
- H(+) + 3-Oxostearoyl-[acp] + NADPH <-> 3-Hydroxyoctadecanoyl-[acp] + NADP(+) in the intracellular. R07763 (EC 1.1.1.100), encoded by Micau_0205 or Micau_0679 or Micau_2702 or Micau_4241 or Micau_4300 or Micau_5082 or Micau_5181 or Micau_5347.
- H(+) + 3-oxopalmitoyl-[acyl-carrier protein] + NADPH <-> (3R)-3-Hydroxypalmitoyl-[acyl-carrier protein] + NADP(+) in the intracellular. (3R)-3-Hydroxypalmitoyl-[acyl-carrier-protein]:NADP+ oxidoreductase (EC 1.1.1.100, 2.3.1.85, 2.3.1.86), encoded by Micau_0205 or Micau_0679 or Micau_2702 or Micau_4241 or Micau_4300 or Micau_5082 or Micau_5181 or Micau_5347.
- H(+) + 3-Oxotetradecanoyl-[acp] + NADPH <-> (3R)-3-Hydroxytetradecanoyl-[acyl-carrier protein] + NADP(+) in the intracellular. (3R)-3-Hydroxytetradecanoyl-[acyl-carrier-protein]:NADP+ oxidoreductase (EC 1.1.1.100, 2.3.1.85, 2.3.1.86), encoded by Micau_0205 or Micau_0679 or Micau_2702 or Micau_4241 or Micau_4300 or Micau_5082 or Micau_5181 or Micau_5347.
- H(+) + 3-Oxododecanoyl-[acp] + NADPH <-> (R)-3-Hydroxydodecanoyl-[acp] + NADP(+) in the intracellular. (3R)-3-Hydroxydodecanoyl-[acyl-carrier-protein]:NADP+ oxidoreductase (EC 1.1.1.100, 2.3.1.85, 2.3.1.86), encoded by Micau_0205 or Micau_0679 or Micau_2702 or Micau_4241 or Micau_4300 or Micau_5082 or Micau_5181 or Micau_5347.
- H(+) + 3-Oxodecanoyl-[acp] + NADPH <-> (3R)-3-Hydroxydecanoyl-[acyl-carrier protein] + NADP(+) in the intracellular. (3R)-3-Hydroxydecanoyl-[acyl-carrier-protein]:NADP+ oxidoreductase (EC 1.1.1.100, 2.3.1.85, 2.3.1.86), encoded by Micau_0205 or Micau_0679 or Micau_2702 or Micau_4241 or Micau_4300 or Micau_5082 or Micau_5181 or Micau_5347.
- H(+) + 3-Oxooctanoyl-[acp] + NADPH <-> (3R)-3-Hydroxyoctanoyl-[acyl-carrier protein] + NADP(+) in the intracellular. (3R)-3-Hydroxyoctanoyl-[acyl-carrier-protein]:NADP+ oxidoreductase (EC 1.1.1.100, 2.3.1.85, 2.3.1.86), encoded by Micau_0205 or Micau_0679 or Micau_2702 or Micau_4241 or Micau_4300 or Micau_5082 or Micau_5181 or Micau_5347.
- H(+) + 3-Oxohexanoyl-[acp] + NADPH <-> (R)-3-Hydroxyhexanoyl-[acp] + NADP(+) in the intracellular. (3R)-3-Hydroxyhexanoyl-[acyl-carrier-protein]:NADP+ oxidoreductase (EC 1.1.1.100, 2.3.1.85, 2.3.1.86), encoded by Micau_0205 or Micau_0679 or Micau_2702 or Micau_4241 or Micau_4300 or Micau_5082 or Micau_5181 or Micau_5347.
- H(+) + acetoacetyl-[acyl-carrier protein] + NADPH <-> NADP(+) + (3R)-3-Hydroxybutanoyl-[acyl-carrier protein] in the intracellular. (3R)-3-Hydroxybutanoyl-[acyl-carrier protein]:NADP+ oxidoreductase (EC 1.1.1.100, 2.3.1.85, 2.3.1.86), encoded by Micau_0205 or Micau_0679 or Micau_2702 or Micau_4241 or Micau_4300 or Micau_5082 or Micau_5181 or Micau_5347.
- H(+) + trans-Tetradec-2-enoyl-[acp] + NADPH <-> NADP(+) + myristoyl-[acyl-carrier protein] in the intracellular. Tetradecanoyl-[acyl-carrier protein]:malonyl-CoA C-acyltransferase(decarboxylating, oxoacyl- and enoyl-reducing and thioester-hydrolysing) (EC 1.3.1.10, 2.3.1.85), encoded by Micau_4240.
- CO(2) + 3-oxopalmitoyl-[acyl-carrier protein] + holo-[acyl-carrier protein] <-> carboxyacetyl-[acyl-carrier protein] + myristoyl-[acyl-carrier protein] in the intracellular. Tetradecanoyl-[acyl-carrier protein]:malonyl-[acyl-carrier-protein] C-acyltransferase (decarboxylating) (EC 2.3.1.179, 2.3.1.180, 2.3.1.41, 2.3.1.85, 2.3.1.86), encoded by Micau_3483 or Micau_3725 or Micau_4715.
- acetyl-[acyl-carrier protein] + carboxyacetyl-[acyl-carrier protein] <-> acetoacetyl-[acyl-carrier protein] + CO(2) + holo-[acyl-carrier protein] in the intracellular. Acyl-[acyl-carrier-protein]:malonyl-[acyl-carrier-protein] C-acyltransferase (decarboxylating) (EC 2.3.1.179, 2.3.1.180, 2.3.1.41, 2.3.1.85, 2.3.1.86), encoded by Micau_2647 or Micau_3709 or Micau_3858 or Micau_3861 or Micau_4713 or Micau_3483 or Micau_3725 or Micau_4715.
- CoA + acetyl-[acyl-carrier protein] <-> acetyl-CoA(4-) + holo-[acyl-carrier protein] in the intracellular. acetyl-CoA:[acyl-carrier-protein] S-acetyltransferase (EC 2.3.1.179, 2.3.1.180, 2.3.1.38, 2.3.1.41, 2.3.1.85, 2.3.1.86), encoded by Micau_2647 or Micau_3709 or Micau_3858 or Micau_3861 or Micau_4713.
- CO(2) + 3-Oxotetradecanoyl-[acp] + holo-[acyl-carrier protein] <-> carboxyacetyl-[acyl-carrier protein] + a dodecanoyl-[acp] in the intracellular. dodecanoyl-[acyl-carrier-protein]:malonyl-[acyl-carrier-protein] C-acyltransferase (decarboxylating) (EC 2.3.1.179, 2.3.1.180, 2.3.1.41, 2.3.1.85, 2.3.1.86), encoded by Micau_3483 or Micau_3725 or Micau_4715.
- H(+) + NADH(2-) + trans-Dodec-2-enoyl-[acp] <-> a dodecanoyl-[acp] + NAD(+) in the intracellular. Dodecanoyl-[acyl-carrier protein]:malonyl-CoA C-acyltransferase(decarboxylating, oxoacyl- and enoyl-reducing) (EC 1.3.1.9, 2.3.1.86), encoded by Micau_4240.
- H(+) + trans-Dodec-2-enoyl-[acp] + NADPH <-> NADP(+) + a dodecanoyl-[acp] in the intracellular. Dodecanoyl-[acyl-carrier protein]: malonyl-CoA C-acyltransferase(decarboxylating, oxoacyl- and enoyl-reducing and thioester-hydrolysing) (EC 1.3.1.10, 2.3.1.85), encoded by Micau_4240.
- H2O + a dodecanoyl-[acp] <-> H(+) + laurate + holo-[acyl-carrier protein] in the intracellular. Dodecanoyl-[acyl-carrier-protein] hydrolase (EC 3.1.2.14, 3.1.2.21), no gene assigned.
- CO(2) + 3-Oxododecanoyl-[acp] + holo-[acyl-carrier protein] <-> decanoyl-[acyl-carrier protein] + carboxyacetyl-[acyl-carrier protein] in the intracellular. Decanoyl-[acyl-carrier protein]:malonyl-[acyl-carrier-protein] C-acyltransferase (decarboxylating) (EC 2.3.1.179, 2.3.1.180, 2.3.1.41, 2.3.1.85, 2.3.1.86), encoded by Micau_3483 or Micau_3725 or Micau_4715.
- H(+) + NADH(2-) + trans-Dec-2-enoyl-[acp] <-> decanoyl-[acyl-carrier protein] + NAD(+) in the intracellular. Decanoyl-[acyl-carrier protein]:malonyl-CoA C-acyltransferase(decarboxylating, oxoacyl- and enoyl-reducing) (EC 1.3.1.9, 2.3.1.86), encoded by Micau_4240.
- H(+) + trans-Dec-2-enoyl-[acp] + NADPH <-> decanoyl-[acyl-carrier protein] + NADP(+) in the intracellular. Decanoyl-[acyl-carrier protein]:malonyl-CoA C-acyltransferase(decarboxylating, oxoacyl- and enoyl-reducing and thioester-hydrolysing) (EC 1.3.1.10, 2.3.1.85), encoded by Micau_4240.
- H(+) + trans-Oct-2-enoyl-[acp] + NADPH <-> NADP(+) + octanoyl-[acyl-carrier protein] in the intracellular. Octanoyl-[acyl-carrier protein]:malonyl-CoA C-acyltransferase(decarboxylating, oxoacyl- and enoyl-reducing and thioester-hydrolysing) (EC 1.3.1.10, 2.3.1.85), encoded by Micau_4240.
- H(+) + trans-Hex-2-enoyl-[acp] + NADPH <-> Hexanoyl-[acp] + NADP(+) in the intracellular. Hexanoyl-[acyl-carrier protein]:oxoacyl- and enoyl-reducing and thioester-hydrolysing) (EC 1.3.1.10, 2.3.1.85), encoded by Micau_4240.
- CO(2) + 3-Oxooctanoyl-[acp] + holo-[acyl-carrier protein] <-> carboxyacetyl-[acyl-carrier protein] + Hexanoyl-[acp] in the intracellular. hexanoyl-[acyl-carrier protein]:malonyl-[acyl-carrier-protein] C-acyltransferase (decarboxylating) (EC 2.3.1.179, 2.3.1.180, 2.3.1.41, 2.3.1.85, 2.3.1.86), encoded by Micau_3483 or Micau_3725 or Micau_4715.
- H(+) + NADH(2-) + trans-Hex-2-enoyl-[acp] <-> Hexanoyl-[acp] + NAD(+) in the intracellular. Hexanoyl-[acyl-carrier protein]:malonyl-CoA C-acyltransferase(decarboxylating, oxoacyl- and enoyl-reducing) (EC 1.3.1.9, 2.3.1.86), encoded by Micau_4240.
- H(+) + NADH(2-) + trans-Tetradec-2-enoyl-[acp] <-> myristoyl-[acyl-carrier protein] + NAD(+) in the intracellular. Tetradecanoyl-[acyl-carrier protein]:malonyl-CoA C-acyltransferase(decarboxylating, oxoacyl- and enoyl-reducing) (EC 1.3.1.9, 2.3.1.86), encoded by Micau_4240.
- H(+) + NADH(2-) + trans-Oct-2-enoyl-[acp] <-> NAD(+) + octanoyl-[acyl-carrier protein] in the intracellular. Octanoyl-[acyl-carrier protein]:malonyl-CoA C-acyltransferase(decarboxylating, oxoacyl- and enoyl-reducing) (EC 1.3.1.9, 2.3.1.86), encoded by Micau_4240.
- H(+) + NADH(2-) + But-2-enoyl-[acyl-carrier protein] <-> Butyryl-[acp] + NAD(+) in the intracellular. Butyryl-[acyl-carrier protein]:malonyl-CoA C-acyltransferase(decarboxylating, oxoacyl- and enoyl-reducing) (EC 1.3.1.9, 2.3.1.86), encoded by Micau_4240.
- CO(2) + 3-Oxohexanoyl-[acp] + holo-[acyl-carrier protein] <-> carboxyacetyl-[acyl-carrier protein] + Butyryl-[acp] in the intracellular. butyryl-[acyl-carrier protein]:malonyl-[acyl-carrier-protein] C-acyltransferase (decarboxylating) (EC 2.3.1.179, 2.3.1.180, 2.3.1.41, 2.3.1.85, 2.3.1.86), encoded by Micau_3483 or Micau_3725 or Micau_4715.
- H(+) + But-2-enoyl-[acyl-carrier protein] + NADPH <-> Butyryl-[acp] + NADP(+) in the intracellular. Butyryl-[acyl-carrier protein]:malonyl-CoA C-acyltransferase(decarboxylating, oxoacyl- and enoyl-reducing and thioester-hydrolysing) (EC 1.3.1.10), encoded by Micau_4240.
- CO(2) + 3-Oxodecanoyl-[acp] + holo-[acyl-carrier protein] <-> carboxyacetyl-[acyl-carrier protein] + octanoyl-[acyl-carrier protein] in the intracellular. Octanoyl-[acyl-carrier protein]:malonyl-[acyl-carrier-protein] C-acyltransferase (decarboxylating) (EC 2.3.1.179, 2.3.1.180, 2.3.1.41, 2.3.1.85, 2.3.1.86), encoded by Micau_3483 or Micau_3725 or Micau_4715.
- CoA + carboxyacetyl-[acyl-carrier protein] <-> malonyl-CoA(5-) + holo-[acyl-carrier protein] in the intracellular. Malonyl-CoA:[acyl-carrier-protein] S-malonyltransferase (EC 2.3.1.0, 2.3.1.39, 2.3.1.85, 2.3.1.86), encoded by Micau_4712.
- H(+) + malonyl-CoA(5-) + ADP + phosphate <-> acetyl-CoA(4-) + ATP + bicarbonate in the intracellular. Acetyl-CoA:carbon-dioxide ligase (ADP-forming) (EC 6.4.1.2), encoded by Micau_0075 or Micau_3499 or Micau_3500 or Micau_3501 or Micau_0830.
- diphosphate(3-) + AMP + palmitoyl-CoA <-> palmitate + CoA + ATP in the intracellular. Palmitate:CoA ligase (AMP-forming) (EC 6.2.1.12, 6.2.1.3), encoded by Micau_2761 or Micau_4439 or Micau_4548 or Micau_5648.

Genes: Micau_2300, Micau_4240, Micau_3483, Micau_3725, Micau_4715, Micau_0205, Micau_0679, Micau_2702, Micau_4241, Micau_4300, Micau_5082, Micau_5181, Micau_5347, Micau_2647, Micau_3709, Micau_3858, Micau_3861, Micau_4713, Micau_4712, Micau_2761, Micau_4439, Micau_4548, Micau_5648, Micau_0075, Micau_3499, Micau_3500, Micau_3501, Micau_0830

Subsystem: Fatty acid biosynthesis